256466.0 (lanl/friendlyNets): Reactions with no subsystem (part 3 of 3)
Organism: Pseudomonas japonica
381 reactions and 273 genes.

251. fatty-acid-CoA thioesterase (tetradecenoate)
   Tetradecenoyl-CoA + H2O => CoA + 2 H+ + tetradecenoate  (cytosol)
   Genes: SNS39868.1

252. 14-methyl-3-oxo-pentadecanoyl-ACP:NADP+ oxidoreductase, EC 1.1.1.0
   14-methyl-3-oxo-pentadecanoyl-ACP + NADPH + H+ <=> 14-methyl-3-hydroxy-pentadecanoyl-ACP + NADP  (cytosol)
   Genes: SNS69580.1

253. 3-hydroxyacyl-[acyl-carrier-protein] dehydratase (n-C16:1), EC 4.2.1.61
   (R)-3-hydroxy-cis-palm-9-eoyl-[acyl-carrier protein] <=> trans-3-cis-9-palmitoleoyl-[acyl-carrier protein] + H2O  (cytosol)
   Genes: SNS72119.1

254. polyphosphate kinase, EC 2.7.4.1
   ATP + Phosphate <=> ADP + PPi  (cytosol)
   Genes: SNS16979.1

255. dTDP-6-deoxy-L-mannose:NADP+ 4-oxidoreductase, EC 1.1.1.133
   GDP-L-rhamnose + NADP <=> GDP-4-oxo-L-rhamnose + NADPH + H+  (cytosol)
   Genes: SNS01554.1 or SNS42975.1

256. 6-methyl-3-oxo-octanoyl-ACP:NADP+ oxidoreductase, EC 1.1.1.0
   6-methyl-3-oxo-octanoyl-ACP + NADPH + H+ <=> NADP + 6-methyl-3-hydroxy-octanoyl-ACP  (cytosol)
   Genes: SNS69580.1

257. 6-methyl-3-hydroxy-octanoyl-ACP hydro-lyase, EC 4.2.1.0
   6-methyl-3-hydroxy-octanoyl-ACP <=> H2O + 6-methyl-trans-oct-2-enoyl-ACP  (cytosol)
   Genes: SNS72119.1

258. 6-methyl-trans-oct-2-enoyl-ACP:NAD+ oxidoreductase (A-specific), EC 1.3.1.0
   6-methyl-trans-oct-2-enoyl-ACP + NADH + H+ => 6-methyl-octanoyl-ACP + NAD  (cytosol)
   Genes: SNS70601.1

259. 12-methyl-3-oxo-tetra-decanoyl-ACP:NADP+ oxidoreductase, EC 1.1.1.0
   12-methyl-3-oxo-tetra-decanoyl-ACP + NADPH + H+ <=> NADP + 12-methyl-3-hydroxy-tetra-decanoyl-ACP  (cytosol)
   Genes: SNS69580.1

260. 12-methyl-3-hydroxy-tetra-decanoyl-ACP hydro-lyase, EC 4.2.1.0
   12-methyl-3-hydroxy-tetra-decanoyl-ACP <=> 12-methyl-trans-tetra-dec-2-enoyl-ACP + H2O  (cytosol)
   Genes: SNS72119.1

261. 12-methyl-trans-tetra-dec-2-enoyl-ACP:NAD+ oxidoreductase (A-specific), EC 1.3.1.0
   NADH + H+ + 12-methyl-trans-tetra-dec-2-enoyl-ACP => 12-methyl-tetra-decanoyl-ACP + NAD  (cytosol)
   Genes: SNS70601.1

262. isohexadecanoyl-Diacylglycerol kinase, EC 2.7.1.107
   1,2-Diisohexadecanoyl-sn-glycerol + ATP => ADP + 1,2-diisohexadecanoyl-sn-glycerol 3-phosphate  (cytosol)
   Genes: SNS55635.1

263. isohexadecanoyl-phosphatidate cytidylyltransferase, EC 2.7.7.41
   1,2-diisohexadecanoyl-sn-glycerol 3-phosphate + CTP => PPi + H+ + CDP-1,2-diisohexadecanoylglycerol  (cytosol)
   Genes: SNS93298.1 or SNT16395.1

264. Lysophospholipase L2 (2-acylglycerophosphoglycerol, n-C14:1), EC 3.1.1.5
   2-Acyl-sn-glycero-3-phosphoglycerol tetradec-7-enoyl + H2O => H+ + Glycerophosphoglycerol + tetradecenoate  (cytosol)
   Genes: SNS58644.1 or SNS17925.1

265. diacylglycerol kinase (n-C18:0), EC 2.7.1.107
   1,2-Diacyl-sn-glycerol dioctadecanoyl + ATP => ADP + 1,2-dioctadecanoyl-sn-glycerol 3-phosphate  (cytosol)
   Genes: SNS55635.1

266. CDP-diacylglycerol synthetase (n-C18:0), EC 2.7.7.41
   1,2-dioctadecanoyl-sn-glycerol 3-phosphate + CTP => CDP-1,2-dioctadecanoylglycerol + PPi + H+  (cytosol)
   Genes: SNS93298.1 or SNT16395.1

267. 14-methyl-3-oxo-hexa-decanoyl-ACP:NADP+ oxidoreductase, EC 1.1.1.0
   14-methyl-3-oxo-hexa-decanoyl-ACP + NADPH + H+ <=> NADP + 14-methyl-3-hydroxy-hexa-decanoyl-ACP  (cytosol)
   Genes: SNS69580.1

268. 14-methyl-3-hydroxy-hexa-decanoyl-ACP hydro-lyase, EC 4.2.1.0
   14-methyl-3-hydroxy-hexa-decanoyl-ACP <=> 14-methyl-trans-hexa-dec-2-enoyl-ACP + H2O  (cytosol)
   Genes: SNS72119.1 or SNS93141.1

269. 14-methyl-trans-hexa-dec-2-enoyl-ACP:NAD+ oxidoreductase (A-specific), EC 1.3.1.0
   NADH + H+ + 14-methyl-trans-hexa-dec-2-enoyl-ACP => 14-methyl-hexa-decanoyl-ACP + NAD  (cytosol)
   Genes: SNS70601.1

270. NADH:hydrogen-peroxide oxidoreductase, EC 1.11.1.1
   NADH + H2O2 + H+ => 2 H2O + NAD  (cytosol)
   Genes: SNS47986.1 or SNS48004.1

271. FMNH2-dependent monooxygenase (butanesulfonate), EC 1.14.14.5
   butanesulfonate + O2 + FMNH2 => Butanal + H2O + FMN + H+ + Sulfite  (cytosol)
   Genes: SNS02950.1 or SNS45688.1 or SNS08461.1

272. 11-methyl-3-oxo-dodecanoyl-ACP:NADP+ oxidoreductase, EC 1.1.1.0
   11-methyl-3-oxo-dodecanoyl-ACP + NADPH + H+ <=> NADP + 11-methyl-3-hydroxy-dodecanoyl-ACP  (cytosol)
   Genes: SNS69580.1

273. 11-methyl-3-hydroxy-dodecanoyl-ACP hydro-lyase, EC 4.2.1.0
   11-methyl-3-hydroxy-dodecanoyl-ACP <=> 11-methyl-trans-dodec-2-enoyl-ACP + H2O  (cytosol)
   Genes: SNS72119.1 or SNS93141.1

274. 11-methyl-trans-dodec-2-enoyl-ACP:NAD+ oxidoreductase (A-specific), EC 1.3.1.0
   NADH + H+ + 11-methyl-trans-dodec-2-enoyl-ACP => 11-methyl-dodecanoyl-ACP + NAD  (cytosol)
   Genes: SNS70601.1

275. 15-methyl-3-oxo-hexa-decanoyl-ACP:NADP+ oxidoreductase, EC 1.1.1.0
   15-methyl-3-oxo-hexa-decanoyl-ACP + NADPH + H+ <=> NADP + 15-methyl-3-hydroxy-hexa-decanoyl-ACP  (cytosol)
   Genes: SNS69580.1

276. 15-methyl-3-hydroxy-hexa-decanoyl-ACP hydro-lyase, EC 4.2.1.0
   15-methyl-3-hydroxy-hexa-decanoyl-ACP <=> H2O + 15-methyl-trans-hexa-dec-2-enoyl-ACP  (cytosol)
   Genes: SNS93141.1 or SNS72119.1

277. 15-methyl-trans-hexa-dec-2-enoyl-ACP:NAD+ oxidoreductase (A-specific), EC 1.3.1.0
   15-methyl-trans-hexa-dec-2-enoyl-ACP + NADH + H+ => 15-methyl-hexa-decanoyl-ACP + NAD  (cytosol)
   Genes: SNS70601.1

278. isoheptadecanoyl-Diacylglycerol kinase, EC 2.7.1.107
   1,2-Diisoheptadecanoyl-sn-glycerol + ATP <=> 1,2-diisoheptadecanoyl-sn-glycerol 3-phosphate + ADP  (cytosol)
   Genes: SNS55635.1

279. isoheptadecanoyl-phosphatidate cytidylyltransferase, EC 2.7.7.41
   CTP + 1,2-diisoheptadecanoyl-sn-glycerol 3-phosphate => PPi + H+ + CDP-1,2-diisoheptadecanoylglycerol  (cytosol)
   Genes: SNS93298.1 or SNT16395.1

280. 3-hydroxyacyl-[acyl-carrier-protein] dehydratase (n-C18:0), EC 4.2.1.61
   R-3-Hydroxyoctadecanoyl-acyl-carrierprotein- <=> trans-octadec-2-enoyl-[acyl-carrier protein] + H2O  (cytosol)
   Genes: SNS93141.1

281. enoyl-[acyl-carrier-protein] reductase (NADH) (n-C18:0), EC 1.3.1.9
   NADH + H+ + trans-octadec-2-enoyl-[acyl-carrier protein] <=> NAD + Octadecanoyl-ACP  (cytosol)
   Genes: SNS70601.1

282. 3-Oxooctodecanoyl-ACP:malonyl-[acyl-carrier-protein] C-acyltransferase (decarboxylating), EC 2.3.1.0
   hexadecanoyl-acp + Malonyl-acyl-carrierprotein- => CO2 + ACP + 3-Oxooctodecanoyl-ACP  (cytosol)
   Genes: SNS72147.1 or SNS66830.1 or SNS20134.1 or SNS20492.1

283. 3-Hydroxyoctodecanoyl-ACP:NADP+ oxidoreductase, EC 1.1.1.0
   3-Oxooctodecanoyl-ACP + NADPH + H+ <=> 3-Hydroxyoctodecanoyl-ACP + NADP  (cytosol)
   Genes: SNS66778.1 or SNS69580.1

284. trans-Octodec-2-enoyl-ACP hydro-lyase, EC 4.2.1.0
   3-Hydroxyoctodecanoyl-ACP <=> trans-Octodec-2-enoyl-ACP + H2O  (cytosol)
   Genes: SNS93141.1

285. isopentadecanoyl-lipoteichoic acid synthesis (n=24), linked, N-acetylglucosamine substituted, EC 2.7.8.-
   Isopentadecanoyllipoteichoic acid (n=24), linked, unsubstituted + 24 UDP-N-acetylglucosamine <=> Isopentadecanoyllipoteichoic acid (n=24), linked, N-acetyl-D-glucosamine + 24 UDP  (cytosol)
   Genes: SNS79071.1

286. nitric oxide, NAD(P)H2:oxygen oxidoreductase, EC 1.14.12.17
   2 NO + NADH + 2 O2 => 2 Nitrate + NAD + H+  (cytosol)
   Genes: SNS24118.1

287. anteisopentadecanoyl-Diacylglycerol kinase, EC 2.7.1.107
   1,2-Dianteisopentadecanoyl-sn-glycerol + ATP <=> ADP + 1,2-dianteisopentadecanoyl-sn-glycerol 3-phosphate  (cytosol)
   Genes: SNS55635.1

288. anteisopentadecanoyl-phosphatidate cytidylyltransferase, EC 2.7.7.41
   1,2-dianteisopentadecanoyl-sn-glycerol 3-phosphate + CTP => PPi + H+ + CDP-1,2-dianteisopentadecanoylglycerol  (cytosol)
   Genes: SNS93298.1 or SNT16395.1

289. FMN-dependent monooxygenase (taurine), EC 1.14.14.5
   O2 + Taurine + FMNH2 => H2O + FMN + H+ + Sulfite + Aminoacetaldehyde  (cytosol)
   Genes: SNS02950.1 or SNS45688.1 or SNS08461.1

290. aldehyde dehydrogenase (aminoacetaldehyde, NAD)
   Aminoacetaldehyde + H2O + NAD => NADH + Glycine + 2 H+  (cytosol)
   Genes: SNT09804.1 or SNT12514.1 or SNS87767.1 or SNS04341.1 or SNS47448.1 or SNS69333.1 or SNS41437.1 or SNS04035.1 or SNT33387.1 or SNR92143.1 or SNS63252.1 or SNS13320.1 or SNT21191.1 or SNS85197.1 or SNT18493.1 or SNT33714.1 or SNS18970.1 or SNS49560.1

291. 9-methyl-3-oxo-decanoyl-ACP:NADP+ oxidoreductase, EC 1.1.1.0
   9-methyl-3-oxo-decanoyl-ACP + NADPH + H+ <=> 9-methyl-3-hydroxy-decanoyl-ACP + NADP  (cytosol)
   Genes: SNS69580.1

292. 9-methyl-3-hydroxy-decanoyl-ACP hydro-lyase, EC 4.2.1.0
   9-methyl-3-hydroxy-decanoyl-ACP <=> 9-methyl-trans-dec-2-enoyl-ACP + H2O  (cytosol)
   Genes: SNS72119.1

293. 9-methyl-trans-dec-2-enoyl-ACP:NAD+ oxidoreductase (A-specific), EC 1.3.1.0
   NADH + H+ + 9-methyl-trans-dec-2-enoyl-ACP => 9-methyl-decanoyl-ACP + NAD  (cytosol)
   Genes: SNS70601.1

294. D-mannose-6-phosphate aldose-ketose-isomerase, EC 5.3.1.8
   D-mannose-6-phosphate <=> D-fructose-6-phosphate  (cytosol)
   Genes: SNS90284.1 or SNS97506.1 or SNR88754.1 or SNS08742.1

295. D-glucose-6-phosphate aldose-ketose-isomerase, EC 5.3.1.9
   D-glucose-6-phosphate <=> D-fructose-6-phosphate  (cytosol)
   Genes: SNS38145.1

296. Lysophospholipase L2 (2-acylglycerophosphoethanolamine, n-C14:1), EC 3.1.1.5
   H2O + 2-Acyl-sn-glycero-3-phosphoethanolamine tetradec-7-enoyl => H+ + Glycerophosphoethanolamine + tetradecenoate  (cytosol)
   Genes: SNS58644.1 or SNS17925.1

297. FACOAL140(ISO), EC 6.2.1.3
   fa1 + ATP + CoA => PPi + AMP + fa1coa  (cytosol)
   Genes: SNS87095.1 or SNS58671.1 or SNT12668.1 or SNS69116.1 or SNR92237.1 or SNS12295.1 or SNR92038.1 or SNS58701.1 or SNT29650.1

298. murein D,D-endopeptidase (murein3px4p) (periplasm)
   two disacharide linked murein units, tripeptide crosslinked tetrapeptide (A2pm->D-ala) (middle of chain) + H2O <=> two linked disacharide tetrapeptide and tripeptide murein units (uncrosslinked, middle of chain)  (cytosol)
   Genes: SNS84371.1

299. FMNH2-dependent monooxygenase (ethanesulfonate)
   O2 + FMNH2 + ethanesulfonate => H2O + FMN + H+ + Acetaldehyde + Sulfite  (cytosol)
   Genes: SNS02950.1 or SNS45688.1 or SNS08461.1

300. nitric oxide, NADPH2:oxygen oxidoreductase, EC 1.14.12.17
   NADPH + 2 O2 + 2 NO => NADP + H+ + 2 Nitrate  (cytosol)
   Genes: SNS24118.1

301. 4-methyl-trans-pent-2-enoyl-ACP:NAD+ oxidoreductase (A-specific), EC 1.3.1.0
   4-methyl-trans-pent-2-enoyl-ACP + NADH + H+ => 4-methyl-pentanoyl-ACP + NAD  (cytosol)
   Genes: SNS70601.1

302. 12-methyl-trans-tridec-2-enoyl-ACP:NAD+ oxidoreductase (A-specific), EC 1.3.1.0
   12-methyl-trans-tridec-2-enoyl-ACP + NADH + H+ => 12-methyl-tridecanoyl-ACP + NAD  (cytosol)
   Genes: SNS70601.1

303. FACOAL170(ISO), EC 6.2.1.3
   fa11 + ATP + CoA => PPi + AMP + fa11coa  (cytosol)
   Genes: SNS87095.1 or SNS58671.1 or SNT12668.1 or SNS69116.1 or SNR92237.1 or SNS12295.1 or SNR92038.1 or SNS58701.1 or SNT29650.1

304. Lysophospholipase L1 (2-acylglycerophosphoethanolamine, n-C18:0) (periplasm), EC 3.1.1.5
   H2O + H+ + L-2-Lysophosphatidylethanolamine => Glycerophosphoethanolamine + ocdca  (cytosol)
   Genes: SNS58644.1 or SNS17925.1

305. stearoyl-lipoteichoic acid synthesis (n=24), linked, N-acetylglucosamine substituted, EC 2.7.8.-
   Stearoyllipoteichoic acid (n=24), linked, unsubstituted + 24 UDP-N-acetylglucosamine <=> Stearoyllipoteichoic acid (n=24), linked, N-acetyl-D-glucosamine + 24 UDP  (cytosol)
   Genes: SNS79071.1

306. FACOAL150(ISO), EC 6.2.1.3
   fa3 + ATP + CoA => PPi + AMP + fa3coa  (cytosol)
   Genes: SNS87095.1 or SNS58671.1 or SNT12668.1 or SNS69116.1 or SNR92237.1 or SNS12295.1 or SNR92038.1 or SNS58701.1 or SNT29650.1

307. 3-Hydroxy-2-methylpropanoate:NAD+ oxidoreductase, EC 1.1.1.31
   NAD + 3-Hydroxyisobutyrate <=> NADH + H+ + 3-Oxo-2-methylpropanoate  (cytosol)
   Genes: SNT09247.1 or SNS89989.1 or SNR92011.1

308. 2-Methyl-3-oxopropanoate:NAD+ oxidoreductase (CoA-propanoylating), EC 1.2.1.27
   3-Oxo-2-methylpropanoate + NAD + CoA <=> Propionyl-CoA + NADH + CO2  (cytosol)
   Genes: SNT09270.1

309. Dihydrolipoamide:NAD+ oxidoreductase, EC 1.8.1.4
   NAD + Dihydrolipoamide <=> NADH + H+ + Lipoamide  (cytosol)
   Genes: SNS31485.1 or SNS72518.1 or SNS05718.1

310. isohexadecanoyl-lipoteichoic acid synthesis (n=24), linked, N-acetylglucosamine substituted, EC 2.7.8.-
   Isohexadecanoyllipoteichoic acid (n=24), linked, unsubstituted + 24 UDP-N-acetylglucosamine <=> Isohexadecanoyllipoteichoic acid (n=24), linked, N-acetyl-D-glucosamine + 24 UDP  (cytosol)
   Genes: SNS79071.1

311. Lysophospholipase L2 (2-acylglycerophosphotidate, n-C14:1), EC 3.1.1.5
   2-tetradec-7-enoyl-sn-glycerol 3-phosphate + H2O => 2 H+ + Glycerol-3-phosphate + tetradecenoate  (cytosol)
   Genes: SNS58644.1 or SNS17925.1

312. murein D,D-endopeptidase (murein4px4px4p) (periplasm)
   three disacharide linked murein units (tetrapeptide crosslinked tetrapeptide (A2pm->D-ala) & tetrapeptide corsslinked tetrapeptide (A2pm->D-ala)) (middle of chain) + H2O <=> three disacharide linked murein units (tetrapeptide crosslinked tetrapeptide (A2pm->D-ala), one uncrosslinked tetrapaptide) (middle of chain)  (cytosol)
   Genes: SNS33710.1 or SNS91111.1 or SNS40858.1

313. murein D,D-endopeptidase (murein5px4p) (periplasm)
   two disacharide linked murein units, pentapeptide crosslinked tetrapeptide (A2pm->D-ala) (middle of chain) + H2O <=> two linked disacharide pentapeptide and tetrapeptide murein units (uncrosslinked, middle of chain)  (cytosol)
   Genes: SNS84371.1

314. murein D,D-carboxypeptidase (murein5p4p) (periplasm), EC 3.4.16.4
   two linked disacharide pentapeptide and tetrapeptide murein units (uncrosslinked, middle of chain) + H2O <=> D-Alanine + two linked disacharide tetrapeptide murein units (uncrosslinked, middle of chain)  (cytosol)
   Genes: SNS33710.1 or SNS91111.1 or SNS40858.1

315. murein D,D-carboxypeptidase (murein5px4p) (periplasm), EC 3.4.16.4
   H2O + two disacharide linked murein units, pentapeptide crosslinked tetrapeptide (A2pm->D-ala) (middle of chain) <=> D-Alanine + two disacharide linked murein units, tetrapeptide corsslinked tetrapeptide (A2pm->D-ala) (middle of chain)  (cytosol)
   Genes: SNS33710.1 or SNS91111.1 or SNS40858.1

316. murein D,D-endopeptidase (murein4px4p) (periplasm)
   two disacharide linked murein units, tetrapeptide corsslinked tetrapeptide (A2pm->D-ala) (middle of chain) + H2O <=> two linked disacharide tetrapeptide murein units (uncrosslinked, middle of chain)  (cytosol)
   Genes: SNS84371.1 or SNS33710.1 or SNS91111.1 or SNS40858.1

317. diacylglycerol kinase (n-C12:0), EC 2.7.1.107
   1,2-Diacyl-sn-glycerol didodecanoyl + ATP => ADP + 1,2-didodecanoyl-sn-glycerol 3-phosphate  (cytosol)
   Genes: SNS55635.1

318. CDP-diacylglycerol synthetase (n-C12:0), EC 2.7.7.41
   1,2-didodecanoyl-sn-glycerol 3-phosphate + CTP => CDP-1,2-didodecanoylglycerol + PPi + H+  (cytosol)
   Genes: SNS93298.1 or SNT16395.1

319. FMNH2-dependent monooxygenase, EC 1.14.14.5
   O2 + FMNH2 + Isethionate => H2O + FMN + H+ + Sulfite + Glycolaldehyde  (cytosol)
   Genes: SNS02950.1 or SNS45688.1 or SNS08461.1

320. GLYCOLALD-DEHYDROG-RXN
   NAD + Glycolaldehyde => NADH + Glycolate  (cytosol)

321. 6-methyl-3-oxo-heptanoyl-ACP:NADP+ oxidoreductase, EC 1.1.1.0
   6-methyl-3-oxo-heptanoyl-ACP + NADPH + H+ <=> 6-methyl-3-hydroxy-heptanoyl-ACP + NADP  (cytosol)
   Genes: SNS69580.1

322. Gp4G hydrolase
   GppppG + H2O <=> 2 GDP  (cytosol)
   Genes: SNS76376.1

323. 8-methyl-trans-non-2-enoyl-ACP:NAD+ oxidoreductase (A-specific), EC 1.3.1.0
   8-methyl-trans-non-2-enoyl-ACP + NADH + H+ => 8-methyl-nonanoyl-ACP + NAD  (cytosol)
   Genes: SNS70601.1

324. Undecaprenyl-diphospho-N-acetylmuramoyl-(N-acetylglucosamine)-, EC 6.3.1.2
   ATP + NH3 + Undecaprenyl-diphospho-N-acetylmuramoyl--N-acetylglucosamine-L-ala-D-glu-meso-2-6-diaminopimeloyl-D-ala-D-ala => Undecaprenyl-diphospho-N-acetylmuramoyl-(N-acetylglucosamine)-L-alanyl-D-glutaminyl-meso-2,6-diaminopimeloyl-D-alanyl-D-alanine + ADP + Phosphate + H+  (cytosol)
   Genes: SNS00602.1

325. Maltodextrin phosphorylase (maltohexaose)
   Phosphate + Maltohexaose <=> Glucose-1-phosphate + Maltopentaose  (cytosol)
   Genes: SNS00516.1

326. Maltodextrin phosphorylase (maltopentaose)
   Maltopentaose + Phosphate <=> Glucose-1-phosphate + Maltotetraose  (cytosol)
   Genes: SNS00516.1

327. 1,4-alpha-glucan-branching enzyme
   Phosphate + Glycogen <=> Glucose-1-phosphate + glycogen(n-1)  (cytosol)
   Genes: SNS00516.1

328. glycogen synthase (ADPGlc), EC 2.4.1.21
   ADPglucose + glycogen(n-1) <=> Glycogen + ADP  (cytosol)
   Genes: SNS63722.1

329. 3-hydroxyacyl-[acyl-carrier-protein] dehydratase (n-C14:1), EC 4.2.1.61
   (R)-3-hydroxy-cis-myristol-7-eoyl-[acyl-carrier protein] <=> trans-3-cis-7-myristoleoyl-[acyl-carrier protein] + H2O  (cytosol)
   Genes: SNS72119.1 or SNS93141.1

330. 8-methyl-3-oxo-decanoyl-ACP:NADP+ oxidoreductase, EC 1.1.1.0
   8-methyl-3-oxo-decanoyl-ACP + NADPH + H+ <=> NADP + 8-methyl-3-hydroxy-decanoyl-ACP  (cytosol)
   Genes: SNS69580.1

331. 8-methyl-3-hydroxy-decanoyl-ACP hydro-lyase, EC 4.2.1.0
   8-methyl-3-hydroxy-decanoyl-ACP <=> 8-methyl-trans-dec-2-enoyl-ACP + H2O  (cytosol)
   Genes: SNS72119.1

332. 8-methyl-trans-dec-2-enoyl-ACP:NAD+ oxidoreductase (A-specific), EC 1.3.1.0
   NADH + H+ + 8-methyl-trans-dec-2-enoyl-ACP => 8-methyl-decanoyl-ACP + NAD  (cytosol)
   Genes: SNS70601.1

333. Acetamide amidohydrolase, EC 3.5.1.4
   Acetamide + H2O => NH3 + Acetate  (cytosol)
   Genes: SNS49680.1 or SNS75696.1 or SNS25836.1

334. 4-methyl-3-oxo-hexanoyl-ACP:NADP+ oxidoreductase, EC 1.1.1.0
   4-methyl-3-oxo-hexanoyl-ACP + NADPH + H+ <=> NADP + 4-methyl-3-hydroxy-hexanoyl-ACP  (cytosol)
   Genes: SNS69580.1

335. 4-methyl-3-hydroxy-hexanoyl-ACP hydro-lyase, EC 4.2.1.0
   4-methyl-3-hydroxy-hexanoyl-ACP <=> 4-methyl-trans-hex-2-enoyl-ACP + H2O  (cytosol)
   Genes: SNS93141.1 or SNS72119.1

336. 4-methyl-trans-hex-2-enoyl-ACP:NAD+ oxidoreductase (A-specific), EC 1.3.1.0
   NADH + H+ + 4-methyl-trans-hex-2-enoyl-ACP => 4-methyl-hexanoyl-ACP + NAD  (cytosol)
   Genes: SNS70601.1

337. myristoyl-lipoteichoic acid synthesis (n=24), linked, N-acetylglucosamine substituted, EC 2.7.8.-
   Myristoyllipoteichoic acid (n=24), linked, unsubstituted + 24 UDP-N-acetylglucosamine <=> Myristoyllipoteichoic acid (n=24), linked, N-acetyl-D-glucosamine + 24 UDP  (cytosol)
   Genes: SNS79071.1

338. protein-dithiol:NADP+ oxidoreductase, EC 1.8.1.8
   Protein dithiol + NADP <=> Protein disulfide + NADPH + H+  (cytosol)
   Genes: SNS35767.1 or SNS98585.1

339. Cystathionine L-homocysteine-lyase (deaminating), EC 4.4.1.8
   Cystathionine + H2O => NH3 + Pyruvate + Homocysteine  (cytosol)
   Genes: SNT16648.1 or SNS24817.1

340. 4-amino-2-methyl-5-phosphomethylpyrimidine synthetase
   H2O + NAD + AIR <=> NADH + 2 Formate + 4 H+ + 4-Amino-5-phosphomethyl-2-methylpyrimidine  (cytosol)
   Genes: SNR98294.1

341. 2-Methylpropanoyl-CoA:oxygen 2,3-oxidoreductase, EC 1.3.99.2
   O2 + 2 Isobutyryl-CoA => 2 H2O + 2 Methacrylyl-CoA  (cytosol)
   Genes: SNR92001.1

342. isotetradecanoyl-Diacylglycerol kinase, EC 2.7.1.107
   1,2-Diisotetradecanoyl-sn-glycerol + ATP <=> ADP + 1,2-diisotetradecanoyl-sn-glycerol 3-phosphate  (cytosol)
   Genes: SNS55635.1

343. isotetradecanoyl-phosphatidate cytidylyltransferase, EC 2.7.7.41
   1,2-diisotetradecanoyl-sn-glycerol 3-phosphate + CTP => PPi + H+ + CDP-1,2-diisotetradecanoylglycerol  (cytosol)
   Genes: SNS93298.1 or SNT16395.1

344. Methylamine:(acceptor) oxidoreductase (deaminating), EC 1.4.99.3
   Methanamine + H2O => NH3 + Formaldehyde + 2 H+  (cytosol)
   Genes: SNT21340.1 or SNT21288.1

345. 10-methyl-3-oxo-dodecanoyl-ACP:NADP+ oxidoreductase, EC 1.1.1.0
   10-methyl-3-oxo-dodecanoyl-ACP + NADPH + H+ <=> NADP + 10-methyl-3-hydroxy-dodecanoyl-ACP  (cytosol)
   Genes: SNS69580.1

346. 10-methyl-3-hydroxy-dodecanoyl-ACP hydro-lyase, EC 4.2.1.0
   10-methyl-3-hydroxy-dodecanoyl-ACP <=> 10-methyl-trans-dodec-2-enoyl-ACP + H2O  (cytosol)
   Genes: SNS93141.1 or SNS72119.1

347. 10-methyl-trans-dodec-2-enoyl-ACP:NAD+ oxidoreductase (A-specific), EC 1.3.1.0
   NADH + H+ + 10-methyl-trans-dodec-2-enoyl-ACP => 10-methyl-dodecanoyl-ACP + NAD  (cytosol)
   Genes: SNS70601.1

348. 12-methyl-3-oxo-tridecanoyl-ACP:NADP+ oxidoreductase, EC 1.1.1.0
   12-methyl-3-oxo-tridecanoyl-ACP + NADPH + H+ <=> 12-methyl-3-hydroxy-tridecanoyl-ACP + NADP  (cytosol)
   Genes: SNS69580.1

349. isotetradecanoyl-lipoteichoic acid synthesis (n=24), linked, N-acetylglucosamine substituted, EC 2.7.8.-
   Isotetradecanoyllipoteichoic acid (n=24), linked, unsubstituted + 24 UDP-N-acetylglucosamine <=> Isotetradecanoyllipoteichoic acid (n=24), linked, N-acetyl-D-glucosamine + 24 UDP  (cytosol)
   Genes: SNS79071.1

350. polyphosphate kinase, EC 2.7.4.1
   ATP + PPi + H+ <=> ADP + Triphosphate  (cytosol)
   Genes: SNS16979.1

351. Triphosphate phosphohydrolase, EC 3.6.1.1, 3.6.1.25
   H2O + Triphosphate => Phosphate + PPi + 2 H+  (cytosol)
   Genes: SNS17601.1

352. adenylate kinase (Inorganic triphosphate)
   AMP + Triphosphate <=> ADP + PPi  (cytosol)
   Genes: SNS94434.1

353. rxn42230_c0, EC 2.5.1.17
   Reduced-Flavoproteins + 2 Cbi(II) + 2 ATP <=> Oxidized-Flavoproteins + 3 H+ + 2 Triphosphate + 2 Adenosyl cobinamide  (cytosol)
   Genes: SNS81733.1 or SNR90031.1

354. Nucleoside triphosphate pyrophosphorylase (dttp), EC 3.6.1.-
   H2O + TTP => PPi + 2 H+ + dTMP  (cytosol)
   Genes: SNT25930.1

355. diacylglycerol kinase (n-C14:0), EC 2.7.1.107
   1,2-Diacyl-sn-glycerol ditetradecanoyl + ATP => ADP + 1,2-ditetradecanoyl-sn-glycerol 3-phosphate  (cytosol)
   Genes: SNS55635.1

356. (S)-2-Aceto-2-hydroxybutanoate pyruvate-lyase (carboxylating), EC 2.2.1.6
   2-Oxobutyrate + 2-Hydroxyethyl-ThPP <=> TPP + 2-Aceto-2-hydroxybutanoate  (cytosol)
   Genes: SNS37528.1 and (SNS11140.1 or SNS37550.1)

357. 4-(phosphonooxy)threonine:NAD oxidoreductase, EC 1.1.1.262
   NAD + 4-(Phosphonooxy)-threonine => NADH + CO2 + 3-Amino-2-oxopropyl phosphate  (cytosol)
   Genes: SNS76455.1

358. diacylglycerol kinase (n-C16:1), EC 2.7.1.107
   1,2-Diacyl-sn-glycerol dihexadec-9-enoyl + ATP => ADP + 1,2-dihexadec-9-enoyl-sn-glycerol 3-phosphate  (cytosol)
   Genes: SNS55635.1

359. CDP-diacylglycerol synthetase (n-C16:1), EC 2.7.7.41
   1,2-dihexadec-9-enoyl-sn-glycerol 3-phosphate + CTP => PPi + H+ + CDP-1,2-dihexadec-9-enoylglycerol  (cytosol)
   Genes: SNS93298.1 or SNT16395.1

360. enterochelin synthase
   3 (2,3-Dihydroxybenzoyl)adenylate + 3 (L-Seryl)adenylate <=> Enterobactin + 6 AMP + 9 H+  (cytosol)
   Genes: SNT25560.1

361. rxn04132
   H2O + 5-Hydroxyisourate => CO2 + H+ + (R)-Allantoin  (cytosol)

362. rxn04133
   H2O + 5-Hydroxyisourate => CO2 + H+ + Allantoin  (cytosol)

363. enterobactin Fe(III) binding (spontaneous)
   Enterobactin + fe3 => Fe-enterochlin  (extracellular space)

364. rxn12008, EC 2.5.1.-
   all-trans-Heptaprenyl diphosphate + Isopentenyldiphosphate => PPi + H+ + Farnesylfarnesylgeraniol  (cytosol)

365. O-Succinylbenzoyl-CoA 1,4-dihydroxy-2-naphthoate-lyase, EC 4.1.3.36
   Succinylbenzoyl-CoA => CoA + 1-4-Dihydroxy-2-naphthoate  (cytosol)

366. riboflavin synthase alpha chain
   5-Amino-6--5-phosphoribitylaminouracil + 4--1-D-Ribitylamino-5-aminouracil => Phosphate + 2 6-7-Dimethyl-8--1-D-ribityllumazine  (cytosol)

367. 3-oxoacyl-[acyl-carrier-protein] reductase
   NADPH + H+ + 3-oxooctanoyl-acp => 3-hydroxyoctanoyl-acp + NADP  (cytosol)

368. 3-hydroxyacyl-[acyl-carrier-protein] dehydrase
   3-hydroxyoctanoyl-acp => H2O + (2E)-Octenoyl-[acp]  (cytosol)

369. 3-oxoacyl-[acyl-carrier-protein] reductase
   NADPH + H+ + 3-Oxohexanoyl-[acp] => 3-hydroxyhexanoyl-acp + NADP  (cytosol)

370. 3-hydroxyacyl-[acyl-carrier-protein] dehydrase
   3-hydroxyhexanoyl-acp => H2O + (2E)-Hexenoyl-[acp]  (cytosol)

371. 3-oxoacyl-[acyl-carrier-protein] reductase
   NADPH + H+ + Acetoacetyl-ACP => 3-hydroxybutanoyl-acp + NADP  (cytosol)

372. 3-hydroxyacyl-[acyl-carrier-protein] dehydrase
   3-hydroxybutanoyl-acp => trans-but-2-enoyl-ACP + H2O  (cytosol)

373. Enoyl-[acyl-carrier protein] reductase [NADPH, B-specific], mitochondrial
   NADPH + H+ + trans-but-2-enoyl-ACP => NADP + Butyryl-ACP  (cytosol)

374. 3-oxoacyl-[acyl-carrier-protein] reductase
   NADPH + H+ + 3-oxodecanoyl-acp => NADP + 3-hydroxydecanoyl-acp  (cytosol)

375. 3-hydroxyacyl-[acyl-carrier-protein] dehydrase
   3-hydroxydecanoyl-acp => H2O + (2E)-Decenoyl-[acp]  (cytosol)

376. CYSTATHIONASE-RXN
   H2O + (2R)-2-azaniumyl-4-{[(2R)-2-azaniumyl-2-carboxylatoethyl]sulfanyl}butanoate => L-Cysteine + L-Homoserine  (cytosol)

377. biotin-carboxyl-carrier-protein:carbon-dioxide ligase (ADP-forming), EC 6.3.4.14
   H2CO3 + Holo-[carboxylase] + ATP => Carboxybiotin-carboxyl-carrier protein + ADP + Phosphate + H+  (cytosol)
   Genes: (SNS98552.1 or SNT27741.1) and SNT35867.1 and (SNT27758.1 or SNS67980.1 or SNS98521.1)

378. Acetyl-CoA:carbon-dioxide ligase (ADP-forming), EC 6.4.1.2
   Acetyl-CoA + Carboxybiotin-carboxyl-carrier protein => Malonyl-CoA + Holo-[carboxylase]  (cytosol)
   Genes: SNS93007.1 and SNS67554.1

379. 3-(indol-3-yl)pyruvate:ferredoxin oxidoreductase (decarboxylating,CoA-indole-acetylating), EC 1.2.7.8
   Indolepyruvate + CoA + Oxidizedferredoxin <=> S-2-(Indol-3-yl)acetyl-CoA + CO2 + Reducedferredoxin  (cytosol)
   Genes: SNS67903.1

380. Ferredoxin:NADP+ oxidoreductase, EC 1.18.1.2
   NADP + H+ + Reducedferredoxin <=> NADPH + Oxidizedferredoxin  (cytosol)
   Genes: SNS39448.1 or SNT08475.1 or SNS55680.1

381. Ferredoxin:NADP+ oxidoreductase, EC 1.18.1.2
   NADPH + 2 Oxidizedferredoxin => NADP + H+ + 2 Reducedferredoxin  (cytosol)
   Genes: SNT08475.1 or SNS55680.1